# Metabolic pathways - Anguilla rostrata (American eel) (part 9 of 12)
KEGG pathway arot01100
Organism: Anguilla rostrata (American eel) (Eukaryotes > Animals > Fishes > other Teleostei)
The steps and any description are KEGG's general ones. This genome's genes are matched to them by orthology.

[Further reactions]
  Links Enzyme N6-(lipoyl)lysine + 4-Methyl-2-oxopentanoate and [Dihydrolipoyllysine-residue (2-methylpropanoyl)transferase] S-(3-methylbutanoyl)dihydrolipoyllysine. 4-Methyl-2-oxopentanoate + Enzyme N6-(lipoyl)lysine <=> [Dihydrolipoyllysine-residue (2-methylpropanoyl)transferase] S-(3-methylbutanoyl)dihydrolipoyllysine + CO2 (R01702, EC 1.2.4.4). Catalysed by 2-oxoisovalerate dehydrogenase E1 component subunit alpha: bckdha, 135263967; 2-oxoisovalerate dehydrogenase E1 component subunit beta: bckdhb.
  L-Arginine <=> N(omega)-Hydroxyarginine. L-Arginine + Oxygen + NADPH + H+ <=> N(omega)-Hydroxyarginine + NADP+ + H2O (R00558, EC 1.14.13.39). Catalysed by nitric-oxide synthase, brain: nos1 (135264797).
  N(omega)-Hydroxyarginine <=> Nitric oxide. NADPH + 2 N(omega)-Hydroxyarginine + 2 Oxygen + H+ <=> NADP+ + 2 Nitric oxide + 2 L-Citrulline + 2 H2O (R00111, EC 1.14.13.39). Catalysed by nitric-oxide synthase, brain: nos1.
  4-Guanidinobutanoate <=> 4-Aminobutanoate. L-Arginine + 4-Aminobutanoate <=> L-Ornithine + 4-Guanidinobutanoate (R01989, EC 2.1.4.1). Catalysed by glycine amidinotransferase: gatm.
  4-Aminobutanoate <=> Homocarnosine. ATP + L-Histidine + 4-Aminobutanoate <=> ADP + Orthophosphate + Homocarnosine (R01991, EC 6.3.2.11). Catalysed by carnosine synthase: 135259518.
  4-Aminobutanoate <=> Homocarnosine. Homocarnosine + H2O <=> 4-Aminobutanoate + L-Histidine (R01992, EC 3.4.13.18, 3.4.13.20). Catalysed by beta-Ala-His dipeptidase: cndp2; cytosolic nonspecific dipeptidase: 135262055.
  4-Guanidinobutanoate <=> 4-Aminobutanoate. 4-Guanidinobutanoate + H2O <=> 4-Aminobutanoate + Urea (R01990, EC 3.5.3.7). Catalysed by taurocyamine/4-guanidinobutanoate/3-guanidinopropanoate hydrolase: agmat (135234567).
  D-Arginine <=> 5-Guanidino-2-oxopentanoate. D-Arginine + H2O + Oxygen <=> 5-Guanidino-2-oxopentanoate + Ammonia + Hydrogen peroxide (R02923, EC 1.4.3.3). Catalysed by D-amino-acid oxidase: 135264740.
  L-Citrulline <=> L-Arginine. 2 L-Arginine + 4 Oxygen + 3 NADPH + 3 H+ <=> 2 Nitric oxide + 2 L-Citrulline + 3 NADP+ + 4 H2O (R00557, EC 1.14.13.39). Catalysed by nitric-oxide synthase, brain: nos1.
  Pyridoxal phosphate <=> Pyridoxamine phosphate. Pyridoxamine phosphate + H2O + Oxygen <=> Pyridoxal phosphate + Ammonia + Hydrogen peroxide (R00277, EC 1.4.3.5). Catalysed by pyridoxamine 5'-phosphate oxidase: pnpo.
  Pyridoxamine phosphate <=> Pyridoxamine. Pyridoxamine + Orthophosphate <=> Pyridoxamine phosphate + H2O (R02494, EC 3.1.3.74). Catalysed by pyridoxal phosphatase: 135233459, pdxp; pyridoxal phosphate phosphatase PHOSPHO2: phospho2.
  D-Gluconic acid <=> D-Glucono-1,5-lactone. D-Glucono-1,5-lactone + H2O <=> D-Gluconic acid (R01519, EC 3.1.1.17). Catalysed by gluconolactonase: rgn.
  D-Gluconic acid <=> 6-Phospho-D-gluconate. ATP + D-Gluconic acid <=> ADP + 6-Phospho-D-gluconate (R01737, EC 2.7.1.12). Catalysed by gluconokinase: 135233487.
  Tryptamine <=> Indole-3-acetaldehyde. Tryptamine + H2O + Oxygen <=> Indole-3-acetaldehyde + Ammonia + Hydrogen peroxide (R02173, EC 1.4.3.22, 1.4.3.4). Catalysed by monoamine oxidase: si:ch211-127i16.2, 135250092, 135250549; diamine oxidase: aoc1 (135252782).
  Pregnenolone <=> 3beta-Hydroxypregn-5-en-20-one sulfate. Pregnenolone + Sulfate <=> 3beta-Hydroxypregn-5-en-20-one sulfate + H2O (R08942, EC 3.1.6.2). Catalysed by steryl-sulfatase: sts.
  Pregnenolone <=> 3beta-Hydroxypregn-5-en-20-one sulfate. Pregnenolone + 3'-Phosphoadenylyl sulfate <=> 3beta-Hydroxypregn-5-en-20-one sulfate + Adenosine 3',5'-bisphosphate (R08978, EC 2.8.2.2). Catalysed by alcohol sulfotransferase: sult2st3, 135248310.
  Androstenedione <=> 11beta-Hydroxyandrost-4-ene-3,17-dione. 2 Reduced adrenal ferredoxin + Androstenedione + Oxygen + 2 H+ <=> 11beta-Hydroxyandrost-4-ene-3,17-dione + 2 Oxidized adrenal ferredoxin + H2O (R02725, EC 1.14.15.4). Catalysed by steroid 11beta-monooxygenase: 135233515.
  11beta-Hydroxyandrost-4-ene-3,17-dione <=> Adrenosterone. 11beta-Hydroxyandrost-4-ene-3,17-dione + NADP+ <=> Adrenosterone + NADPH + H+ (R04758, EC 1.1.1.146). Catalysed by corticosteroid 11-beta-dehydrogenase isozyme 1: 135251292.
  Androstenedione <=> 5alpha-Androstane-3,17-dione. 5alpha-Androstane-3,17-dione + NADP+ <=> Androstenedione + NADPH + H+ (R10242, EC 1.3.1.22). Catalysed by 3-oxo-5-alpha-steroid 4-dehydrogenase 1: srd5a1; 3-oxo-5-alpha-steroid 4-dehydrogenase 2: srd5a2b, srd5a2a; 3-oxo-5-alpha-steroid 4-dehydrogenase 3 / polyprenol reductase: srd5a3.
  5alpha-Androstane-3,17-dione <=> Dihydrotestosterone. 5alpha-Androstane-3,17-dione + NADPH + H+ <=> Dihydrotestosterone + NADP+ (R13220, EC 1.1.1.64). Catalysed by testosterone 17beta-dehydrogenase (NADP+): hsd17b3.
  Androsterone <=> 5alpha-Androstane-3,17-dione. Androsterone + NAD+ <=> 5alpha-Androstane-3,17-dione + NADH + H+ (R02476, EC 1.1.1.-). Catalysed by 11-cis-retinol dehydrogenase / 3alpha-hydroxysteroid dehydrogenase: 135238362.
  Androsterone <=> Androsterone glucuronide. Androsterone + UDP-glucuronate <=> Androsterone glucuronide + UDP (R02478, EC 2.4.1.17). Catalysed by glucuronosyltransferase: 135241961, 135241963.
  Progesterone <=> 5beta-Pregnane-3,20-dione. 5beta-Pregnane-3,20-dione + Acceptor <=> Progesterone + Reduced acceptor (R02215, EC 1.3.99.6). Catalysed by 3-oxo-5-beta-steroid 4-dehydrogenase: 135245432.
  Progesterone <=> 11beta-Hydroxyprogesterone. Progesterone + 2 Reduced ferredoxin + Oxygen + 2 H+ <=> 11beta-Hydroxyprogesterone + 2 Oxidized ferredoxin + H2O (R02218, EC 1.14.15.4). Catalysed by steroid 11beta-monooxygenase: 135233515.
  11beta-Hydroxyprogesterone <=> Corticosterone. 11beta-Hydroxyprogesterone + [Reduced NADPH---hemoprotein reductase] + Oxygen <=> Corticosterone + [Oxidized NADPH---hemoprotein reductase] + H2O (R03849, EC 1.14.14.16). Catalysed by steroid 21-monooxygenase: cyp21a2.
  Progesterone <=> 5beta-Pregnane-3,20-dione. Progesterone + NADPH + H+ <=> 5beta-Pregnane-3,20-dione + NADP+ (R02219, EC 1.3.1.3). Catalysed by 3-oxo-5-beta-steroid 4-dehydrogenase: 135245432.
  Dehydroepiandrosterone <=> Dehydroepiandrosterone sulfate. Dehydroepiandrosterone sulfate + H2O <=> Dehydroepiandrosterone + Sulfate (R03404, EC 3.1.6.2). Catalysed by steryl-sulfatase: sts.
  Dehydroepiandrosterone <=> Dehydroepiandrosterone sulfate. 3'-Phosphoadenylyl sulfate + Dehydroepiandrosterone <=> Adenosine 3',5'-bisphosphate + Dehydroepiandrosterone sulfate (R03405, EC 2.8.2.2). Catalysed by alcohol sulfotransferase: sult2st3, 135248310.
  Estrone <=> Estradiol-17beta. Estradiol-17beta + NAD+ <=> Estrone + NADH + H+ (R02352, EC 1.1.1.62). Catalysed by 17beta-estradiol 17-dehydrogenase: hsd17b1 (135243593); 17beta-estradiol 17-dehydrogenase / very-long-chain 3-oxoacyl-CoA reductase: hsd17b12a (135242691), hsd20b2 (135263356); 17beta-estradiol 17-dehydrogenase / 3alpha(17beta)-hydroxysteroid dehydrogenase (NAD+) / 3-oxoacyl-[acyl-carrier protein] reductase alpha subunit: hsd17b8; 17beta-estradiol 17-dehydrogenase / 3beta-hydroxysteroid 3-dehydrogenase: hsd17b7.
  Estradiol-17beta <=> 19-Oxotestosterone. 19-Oxotestosterone + Oxygen + [Reduced NADPH---hemoprotein reductase] <=> Estradiol-17beta + Formate + [Oxidized NADPH---hemoprotein reductase] + H2O (R03087, EC 1.14.14.14). Catalysed by aromatase: 135242325.
  19-Oxotestosterone <=> 19-Hydroxytestosterone. 19-Hydroxytestosterone + [Reduced NADPH---hemoprotein reductase] + Oxygen <=> 19-Oxotestosterone + [Oxidized NADPH---hemoprotein reductase] + 2 H2O (R04761, EC 1.14.14.14). Catalysed by aromatase: 135242325.
  19-Hydroxytestosterone <=> Testosterone. Testosterone + [Reduced NADPH---hemoprotein reductase] + Oxygen <=> 19-Hydroxytestosterone + [Oxidized NADPH---hemoprotein reductase] + H2O (R02501, EC 1.14.14.14). Catalysed by aromatase: 135242325.
  Estriol <=> 16alpha-Hydroxyestrone. Estriol + NAD+ <=> 16alpha-Hydroxyestrone + NADH + H+ (R04681, EC 1.1.1.62). Catalysed by 17beta-estradiol 17-dehydrogenase: hsd17b1; 17beta-estradiol 17-dehydrogenase / very-long-chain 3-oxoacyl-CoA reductase: hsd17b12a, hsd20b2; 17beta-estradiol 17-dehydrogenase / 3alpha(17beta)-hydroxysteroid dehydrogenase (NAD+) / 3-oxoacyl-[acyl-carrier protein] reductase alpha subunit: hsd17b8; 17beta-estradiol 17-dehydrogenase / 3beta-hydroxysteroid 3-dehydrogenase: hsd17b7.
  Estriol <=> 16alpha-Hydroxyestrone. Estriol + NADP+ <=> 16alpha-Hydroxyestrone + NADPH + H+ (R04682, EC 1.1.1.62). Catalysed by 17beta-estradiol 17-dehydrogenase: hsd17b1; 17beta-estradiol 17-dehydrogenase / very-long-chain 3-oxoacyl-CoA reductase: hsd17b12a, hsd20b2; 17beta-estradiol 17-dehydrogenase / 3alpha(17beta)-hydroxysteroid dehydrogenase (NAD+) / 3-oxoacyl-[acyl-carrier protein] reductase alpha subunit: hsd17b8; 17beta-estradiol 17-dehydrogenase / 3beta-hydroxysteroid 3-dehydrogenase: hsd17b7.
  Estrone <=> Estradiol-17beta. Estradiol-17beta + NADP+ <=> Estrone + NADPH + H+ (R02353, EC 1.1.1.62). Catalysed by 17beta-estradiol 17-dehydrogenase: hsd17b1; 17beta-estradiol 17-dehydrogenase / very-long-chain 3-oxoacyl-CoA reductase: hsd17b12a, hsd20b2; 17beta-estradiol 17-dehydrogenase / 3alpha(17beta)-hydroxysteroid dehydrogenase (NAD+) / 3-oxoacyl-[acyl-carrier protein] reductase alpha subunit: hsd17b8; 17beta-estradiol 17-dehydrogenase / 3beta-hydroxysteroid 3-dehydrogenase: hsd17b7.
  Thymine <=> Thymidine. Thymidine + Orthophosphate <=> Thymine + 2-Deoxy-D-ribose 1-phosphate (R01570, EC 2.4.2.4). Catalysed by thymidine phosphorylase: tymp (135258838).
  Thymidine <=> dTMP. ATP + Thymidine <=> ADP + dTMP (R01567, EC 2.7.1.21). Catalysed by thymidine kinase: tk2 (135241864), 135243371, tk1 (135249326).
  dTMP <=> dTDP. dTDP + H2O <=> dTMP + Orthophosphate (R02092, EC 3.6.1.5). Catalysed by apyrase: entpd8, entpd3, entpd1.
  dTDP <=> dTTP. dTTP + H2O <=> dTDP + Orthophosphate (R02095, EC 3.6.1.5). Catalysed by apyrase: entpd8, entpd3, entpd1.
  dTTP <=> dTMP. dTTP + H2O <=> dTMP + Diphosphate (R11323, EC 3.6.1.9, 3.6.1.-). Catalysed by ectonucleotide pyrophosphatase/phosphodiesterase family member 1/3: 135256461, enpp1; putative bifunctional nucleoside triphosphate pyrophosphatase / methyltransferase: asmtl.
  Thymidine <=> dTMP. dTMP + H2O <=> Thymidine + Orthophosphate (R01569, EC 3.1.3.5, 3.1.3.89). Catalysed by 5'-nucleotidase: 135236715, nt5c2a, 135264526; 5'-deoxynucleotidase: hddc2; 5'-nucleotidase: 135253845, nt5e.
  Thomsen-Friedenreich antigen <=> Sialyl T antigen. CMP-N-acetylneuraminate + Thomsen-Friedenreich antigen <=> CMP + Sialyl T antigen (R05913, EC 2.4.3.4). Catalysed by beta-galactoside alpha-2,3-sialyltransferase (sialyltransferase 4A): 135261691; beta-galactoside alpha-2,3-sialyltransferase (sialyltransferase 4B): st3gal2 (135254885), 135261130.
  Sialyl T antigen <=> (Gal)1 (GalNAc)1 (Neu5Ac)2 (Ser/Thr)1. CMP-N-acetylneuraminate + Sialyl T antigen <=> CMP + G00027 (R05914, EC 2.4.3.3, 2.4.3.7). Catalysed by N-acetylgalactosaminide alpha-2,6-sialyltransferase (sialyltransferase 7C): st6galnac3 (135256417); N-acetylgalactosaminide alpha-2,6-sialyltransferase (sialyltransferase 7D): st6galnac4 (135239805); alpha-N-acetylgalactosaminide alpha-2,6-sialyltransferase (sialyltransferase 7B): st6galnac2 (135243612), 135243662, st6galnac (135249123).
  (GalNAc)1 (GlcNAc)1 (Ser/Thr)1 <=> (Gal)1 (GalNAc)1 (GlcNAc)1 (Ser/Thr)1. UDP-D-galactose + G00031 <=> UDP + G00032 (R07628, EC 2.4.1.-). Catalysed by beta-1,4-galactosyltransferase 5: b4galt5.
  Biotin <=> Biotinyl-5'-AMP. ATP + Biotin <=> Diphosphate + Biotinyl-5'-AMP (R01074, EC 6.3.4.10, 6.3.4.11, 6.3.4.15, 6.3.4.9). Catalysed by biotin---protein ligase: hlcs (135263322).
  Biotinyl-5'-AMP <=> Holo-[carboxylase]. Biotinyl-5'-AMP + Apo-[carboxylase] <=> AMP + Holo-[carboxylase] (R05145, EC 6.3.4.10, 6.3.4.11, 6.3.4.15, 6.3.4.9). Catalysed by biotin---protein ligase: hlcs.
  HCO3- <=> CO2. HCO3- + H+ <=> CO2 + H2O (R10092, EC 4.2.1.1). Catalysed by carbonic anhydrase 2: 135253904, cahz (135260857); carbonic anhydrase 4: 135236462, 135249199.
  Starch <=> alpha-D-Glucose. Starch + H2O <=> D-Glucose + Starch (R01790, EC 3.2.1.3). Catalysed by maltase-glucoamylase: si.
  Starch <=> Dextrin. Starch <=> Dextrin + Maltose (R02112, EC 3.2.1.1). Catalysed by alpha-amylase: 135253226, amy2a (135256670).
  Maltodextrin <=> Maltose. Maltodextrin + H2O <=> Maltose (R11262, EC 3.2.1.1). Catalysed by alpha-amylase: 135253226, amy2a.
  Maltose <=> D-Glucose. Maltose + H2O <=> 2 D-Glucose (R00028, EC 3.2.1.20). Catalysed by maltase-glucoamylase: si; lysosomal alpha-glucosidase: gaa, gaa2; neutral alpha-glucosidase C: ganc.
  S-Adenosyl-L-homocysteine <=> S-Adenosyl-L-methionine. S-Adenosyl-L-methionine + Glycine <=> S-Adenosyl-L-homocysteine + Sarcosine (R00367, EC 2.1.1.20). Catalysed by glycine N-methyltransferase: gnmt (135235798).
  6-Pyruvoyltetrahydropterin <=> 6-Lactoyl-5,6,7,8-tetrahydropterin. 6-Lactoyl-5,6,7,8-tetrahydropterin + NADP+ <=> 6-Pyruvoyltetrahydropterin + NADPH + H+ (R04285, EC 1.1.1.184, 1.1.1.21). Catalysed by aldehyde reductase: 135245526, akr1b1.2; carbonyl reductase 1: cbr1 (135250886), cbr1l (135263950).
  6-Lactoyl-5,6,7,8-tetrahydropterin <=> Tetrahydrobiopterin. Tetrahydrobiopterin + NADP+ <=> 6-Lactoyl-5,6,7,8-tetrahydropterin + NADPH + H+ (R01813, EC 1.1.1.153). Catalysed by sepiapterin reductase: spra.
  7,8-Dihydrobiopterin <=> Sepiapterin. 7,8-Dihydrobiopterin + NADP+ <=> Sepiapterin + NADPH + H+ (R02975, EC 1.1.1.153, 1.1.1.184). Catalysed by sepiapterin reductase: spra; carbonyl reductase 1: cbr1, cbr1l.
  Tetrahydrobiopterin <=> 4a-Hydroxytetrahydrobiopterin. L-Phenylalanine + Tetrahydrobiopterin + Oxygen <=> L-Tyrosine + 4a-Hydroxytetrahydrobiopterin (R07211, EC 1.14.16.1). Catalysed by phenylalanine-4-hydroxylase: 135246103, pah.
  4a-Hydroxytetrahydrobiopterin <=> Dihydrobiopterin. 4a-Hydroxytetrahydrobiopterin <=> Dihydrobiopterin + H2O (R04734, EC 4.2.1.96). Catalysed by 4a-hydroxytetrahydrobiopterin dehydratase: pcbd1 (135244431), 135250260.
  Tetrahydrobiopterin <=> 4a-Hydroxytetrahydrobiopterin. L-Tyrosine + Tetrahydrobiopterin + Oxygen <=> 3,4-Dihydroxy-L-phenylalanine + 4a-Hydroxytetrahydrobiopterin (R07212, EC 1.14.16.2). Catalysed by tyrosine 3-monooxygenase: 135242146, th, th2.
  Tetrahydrobiopterin <=> 6-(1'-Hydroxy-2'-oxopropyl)-tetrahydropterin. Tetrahydrobiopterin + NADP+ <=> 6-(1'-Hydroxy-2'-oxopropyl)-tetrahydropterin + NADPH + H+ (R11764, EC 1.1.1.21). Catalysed by aldehyde reductase: 135245526, akr1b1.2.
  6-(1'-Hydroxy-2'-oxopropyl)-tetrahydropterin <=> 6-Pyruvoyltetrahydropterin. 6-(1'-Hydroxy-2'-oxopropyl)-tetrahydropterin + NADP+ <=> 6-Pyruvoyltetrahydropterin + NADPH + H+ (R11763, EC 1.1.1.153). Catalysed by sepiapterin reductase: spra.
  Naringenin <=> Naringenin 7-O-beta-D-glucoside. Naringenin 7-O-beta-D-glucoside + H2O <=> Naringenin + beta-D-Glucose (R13081, EC 3.2.1.21). Catalysed by beta-glucosidase: gba3.
  N-Acetylneuraminate <=> N-Acetyl-D-mannosamine. N-Acetylneuraminate <=> N-Acetyl-D-mannosamine + Pyruvate (R01811, EC 4.1.3.3). Catalysed by N-acetylneuraminate lyase: npl (135252410).
  Tyramine <=> 4-Hydroxyphenylacetaldehyde. Tyramine + H2O + Oxygen <=> 4-Hydroxyphenylacetaldehyde + Ammonia + Hydrogen peroxide (R02382, EC 1.4.3.21, 1.4.3.4). Catalysed by monoamine oxidase: si:ch211-127i16.2, 135250092, 135250549; primary-amine oxidase: aoc2.
  Very-long-chain acyl-CoA <=> Very-long-chain trans-2,3-dehydroacyl-CoA. Very-long-chain acyl-CoA + NADP+ <=> Very-long-chain trans-2,3-dehydroacyl-CoA + NADPH + H+ (R10828, EC 1.3.1.93). Catalysed by very-long-chain enoyl-CoA reductase: tecrb (135248660), tecrl2a (135253223).
  1,3-Diaminopropane <=> 3-Aminopropanal. 1,3-Diaminopropane + Oxygen + H2O <=> 3-Aminopropanal + Ammonia + Hydrogen peroxide (R03139, EC 1.4.3.21). Catalysed by primary-amine oxidase: aoc2.
  (S)-4-Hydroxymandelonitrile <=> Dhurrin. Dhurrin + H2O <=> (S)-4-Hydroxymandelonitrile + beta-D-Glucose (R10035, EC 3.2.1.21). Catalysed by beta-glucosidase: gba3.
  Sphinganine <=> Sphinganine 1-phosphate. ATP + Sphinganine <=> ADP + Sphinganine 1-phosphate (R02976, EC 2.7.1.91). Catalysed by sphingosine kinase: sphk2, 135249053.
  Sphinganine 1-phosphate <=> Ethanolamine phosphate. Sphinganine 1-phosphate <=> Ethanolamine phosphate + Hexadecanal (R02464, EC 4.1.2.27). Catalysed by sphinganine-1-phosphate aldolase: sgpl1.
  Ethanolamine phosphate <=> Acetaldehyde. Ethanolamine phosphate + H2O <=> Acetaldehyde + Ammonia + Orthophosphate (R00748, EC 4.2.3.2). Catalysed by ethanolamine-phosphate phospho-lyase: 135255854.
  Sphinganine <=> Dihydroceramide. Dihydroceramide + H2O <=> Fatty acid + Sphinganine (R06518, EC 3.5.1.23). Catalysed by dihydroceramidase: 135235880; acid ceramidase: asah1b; neutral ceramidase: asah2.
  Sphinganine <=> Sphinganine 1-phosphate. Sphinganine 1-phosphate + H2O <=> Sphinganine + Orthophosphate (R06520, EC 3.1.3.4). Catalysed by phospholipid phosphatase: 135233525, 135252373, plpp3; sphingosine-1-phosphate phosphatase 1: sgpp1b (135248917), sgpp1a (135257051); sphingosine-1-phosphate phosphotase 2: sgpp2 (135236825).
  Phytosphingosine <=> Phytoceramide. Phytoceramide + H2O <=> Fatty acid + Phytosphingosine (R06528, EC 3.5.1.23). Catalysed by acid ceramidase: asah1b; neutral ceramidase: asah2.
  N-Acylsphingosine <=> Ceramide 1-phosphate. ATP + N-Acylsphingosine <=> ADP + Ceramide 1-phosphate (R01495, EC 2.7.1.138). Catalysed by ceramide kinase: zgc:158263 (135234387), 135246042, 135258529.
  N-Acylsphingosine <=> Sphingosine. Acyl-CoA + Sphingosine <=> CoA + N-Acylsphingosine (R01496, EC 2.3.1.291, 2.3.1.297, 2.3.1.298, 2.3.1.299). Catalysed by sphingoid base N-stearoyltransferase: cers1, 135258083; sphingoid base N-palmitoyltransferase: 135235154, cers5, cers6; very-long-chain ceramide synthase / ultra-long-chain ceramide synthase: 135241728, cers3a.
  Sphingosine <=> Psychosine. UDP-alpha-D-galactose + Sphingosine <=> UDP + Psychosine (R01928, EC 2.4.1.47). Catalysed by ceramide galactosyltransferase: ugt8.
  Sphingosine <=> Sphingosine 1-phosphate. Sphingosine 1-phosphate + H2O <=> Sphingosine + Orthophosphate (R06521, EC 3.1.3.4). Catalysed by phospholipid phosphatase: 135233525, 135252373, plpp3; sphingosine-1-phosphate phosphatase 1: sgpp1b, sgpp1a; sphingosine-1-phosphate phosphotase 2: sgpp2.
  Sphingosine <=> Psychosine. Psychosine + H2O <=> D-Galactose + Sphingosine (R13179, EC 3.2.1.46). Catalysed by galactosylceramidase: 135256995.
  N-Acylsphingosine <=> Glucosylceramide. Glucosylceramide + H2O <=> D-Glucose + N-Acylsphingosine (R01498, EC 3.2.1.45). Catalysed by glucosylceramidase: gba1 (135233137); non-lysosomal glucosylceramidase: gba2 (135259382).
  N-Acylsphingosine <=> Sphingomyelin. Sphingomyelin + H2O <=> N-Acylsphingosine + Choline phosphate (R02541, EC 3.1.4.12). Catalysed by sphingomyelin phosphodiesterase: smpd1 (135264133); sphingomyelin phosphodiesterase 2: smpd2a (135234952); sphingomyelin phosphodiesterase 3: smpd3 (135241944), 135255139, smpd5 (135261440); sphingomyelin phosphodiesterase 4: smpd4 (135240147), 135264934; ectonucleotide pyrophosphatase/phosphodiesterase family member 7: 135243122, zgc:153896 (135248279), enpp7.2 (135248443).
  N-Acylsphingosine <=> Galactosylceramide. Galactosylceramide + H2O <=> D-Galactose + N-Acylsphingosine (R03617, EC 3.2.1.46). Catalysed by galactosylceramidase: 135256995.
  Galactosylceramide <=> GM4. Galactosylceramide + N-Acetylneuraminate <=> GM4 + H2O (R04018, EC 3.2.1.18). Catalysed by sialidase-1: neu1 (135260425); sialidase-2/3/4: neu4 (135236195), neu3.1 (135263935).
  Galactosylceramide <=> Sulfatide. Sulfatide + H2O <=> Galactosylceramide + Sulfate (R04856, EC 3.1.6.8). Catalysed by arylsulfatase A: 135245590, arsa (135258836).
  N-Acylsphingosine <=> Ceramide 1-phosphate. Ceramide 1-phosphate + H2O <=> N-Acylsphingosine + Orthophosphate (R06522, EC 3.1.3.4). Catalysed by phospholipid phosphatase: 135233525, 135252373, plpp3; sphingosine-1-phosphate phosphatase 1: sgpp1b, sgpp1a; sphingosine-1-phosphate phosphotase 2: sgpp2.
  N-Acylsphingosine <=> Sphingomyelin. N-Acylsphingosine + Phosphatidylcholine <=> Sphingomyelin + 1,2-Diacyl-sn-glycerol (R08969, EC 2.7.8.27). Catalysed by sphingomyelin synthase / ceramide phosphoethanolamine synthase / phosphatidylethanolamine phospholipase C: 135245001, sgms1b (135246435), sgms2a (135254745), 135260091.
  S-Formylglutathione <=> Formate. S-Formylglutathione + H2O <=> Formate + Glutathione (R00527, EC 3.1.2.12). Catalysed by S-formylglutathione hydrolase: esd (135251940).
  (GlcNAc)2 (Man)5 (Asn)1 <=> (GlcNAc)3 (Man)5 (Asn)1. UDP-N-acetyl-D-glucosamine + G00012 <=> UDP + G00013 (R05983, EC 2.4.1.101). Catalysed by alpha-1,3-mannosyl-glycoprotein beta-1,2-N-acetylglucosaminyltransferase: mgat1b (135262249), mgat1a (135262862).
  (GalNAc)2 (GlcA)1 (S)2 <=> DWA-2. G12336 + H2O <=> DWA-2 + N-Acetylgalactosamine 4-sulfate (R07825, EC 3.2.1.35). Catalysed by hyaluronoglucosaminidase: hyal2a, hyal1, hyal3, si:dkey-72l14.3, hyal2b, hyal6, spam1, hyal4, 135258994, 135258995.
  Molybdoenzyme molybdenum cofactor <=> Thio-molybdenum cofactor. Molybdoenzyme molybdenum cofactor + L-Cysteine + Reduced acceptor + H+ <=> Thio-molybdenum cofactor + L-Alanine + H2O + Acceptor (R11583, EC 2.8.1.9). Catalysed by molybdenum cofactor sulfurtransferase: mocos (135261140).
  Dopamine <=> 3,4-Dihydroxyphenylacetaldehyde. Dopamine + H2O + Oxygen <=> 3,4-Dihydroxyphenylacetaldehyde + Ammonia + Hydrogen peroxide (R04300, EC 1.4.3.21, 1.4.3.4). Catalysed by monoamine oxidase: si:ch211-127i16.2, 135250092, 135250549; primary-amine oxidase: aoc2.
  Dopamine <=> 3-Methoxytyramine. S-Adenosyl-L-methionine + Dopamine <=> S-Adenosyl-L-homocysteine + 3-Methoxytyramine (R04301, EC 2.1.1.6). Catalysed by catechol O-methyltransferase: comta (135235264), tomt (135235813), 135250046.
  3-Methoxytyramine <=> 3-Methoxy-4-hydroxyphenylacetaldehyde. 3-Methoxytyramine + H2O + Oxygen <=> 3-Methoxy-4-hydroxyphenylacetaldehyde + Hydrogen peroxide + Ammonia (R04890, EC 1.4.3.4). Catalysed by monoamine oxidase: si:ch211-127i16.2, 135250092, 135250549.
  3-Methoxy-4-hydroxyphenylacetaldehyde <=> Homovanillate. 3-Methoxy-4-hydroxyphenylacetaldehyde + NAD+ + H2O <=> Homovanillate + NADH + H+ (R04888, EC 1.2.1.5). Catalysed by aldehyde dehydrogenase (NAD(P)+): aldh3b1, aldh3b4.
  Homovanillate <=> 3,4-Dihydroxyphenylacetate. S-Adenosyl-L-methionine + 3,4-Dihydroxyphenylacetate <=> S-Adenosyl-L-homocysteine + Homovanillate (R03304, EC 2.1.1.6). Catalysed by catechol O-methyltransferase: comta, tomt, 135250046.
  3-Methoxy-4-hydroxyphenylacetaldehyde <=> Homovanillate. 3-Methoxy-4-hydroxyphenylacetaldehyde + NADP+ + H2O <=> Homovanillate + NADPH + H+ (R04889, EC 1.2.1.5). Catalysed by aldehyde dehydrogenase (NAD(P)+): aldh3b1, aldh3b4.
  gamma-L-Glutamyl-L-cysteine <=> 5-Oxoproline + L-Cysteine (R02743, EC 4.3.2.9). Catalysed by gamma-glutamylcyclotransferase: ggctb (135259530), ggcta (135261430).
  5-Oxoproline <=> L-Glutamate. ATP + 5-Oxoproline + 2 H2O <=> ADP + Orthophosphate + L-Glutamate (R00251, EC 3.5.2.9). Catalysed by 5-oxoprolinase (ATP-hydrolysing): oplah (135254170).
  Propanoate <=> Propanoyl-CoA. ATP + Propanoate + CoA <=> AMP + Diphosphate + Propanoyl-CoA (R00925, EC 6.2.1.1, 6.2.1.17). Catalysed by acetyl-CoA synthetase: acss2, 135237203, acss1, 135257144, acss2l; propionyl-CoA synthetase: acss3 (135245490).
  D-Tagatose 6-phosphate <=> D-Tagatose 1,6-bisphosphate. D-Tagatose 6-phosphate + ATP <=> D-Tagatose 1,6-bisphosphate + ADP (R03236, EC 2.7.1.11). Catalysed by 6-phosphofructokinase 1: 135234464, 135241295.
  D-Tagatose 6-phosphate <=> D-Tagatose 1,6-bisphosphate. CTP + D-Tagatose 6-phosphate <=> CDP + D-Tagatose 1,6-bisphosphate (R03237, EC 2.7.1.11). Catalysed by 6-phosphofructokinase 1: 135234464, 135241295.
  D-Tagatose 6-phosphate <=> D-Tagatose 1,6-bisphosphate. UTP + D-Tagatose 6-phosphate <=> UDP + D-Tagatose 1,6-bisphosphate (R03238, EC 2.7.1.11). Catalysed by 6-phosphofructokinase 1: 135234464, 135241295.
  D-Tagatose 6-phosphate <=> D-Tagatose 1,6-bisphosphate. ITP + D-Tagatose 6-phosphate <=> IDP + D-Tagatose 1,6-bisphosphate (R03239, EC 2.7.1.11). Catalysed by 6-phosphofructokinase 1: 135234464, 135241295.
  D-myo-Inositol 1,4,5-trisphosphate <=> 1D-myo-Inositol 1,4-bisphosphate. D-myo-Inositol 1,4,5-trisphosphate + H2O <=> 1D-myo-Inositol 1,4-bisphosphate + Orthophosphate (R03394, EC 3.1.3.56). Catalysed by inositol polyphosphate 5-phosphatase INPP5A: inpp5a, inpp5l; inositol polyphosphate 5-phosphatase INPP5J/K: 135239657, inpp5kb, 135264700.
  1D-myo-Inositol 1,4-bisphosphate <=> myo-Inositol 4-phosphate. 1D-myo-Inositol 1,4-bisphosphate + H2O <=> myo-Inositol 4-phosphate + Orthophosphate (R03393, EC 3.1.3.57). Catalysed by inositol polyphosphate 1-phosphatase: inpp1, 135250392.
  myo-Inositol 4-phosphate <=> myo-Inositol. myo-Inositol 4-phosphate + H2O <=> myo-Inositol + Orthophosphate (R01186, EC 3.1.3.25). Catalysed by myo-inositol-1(or 4)-monophosphatase: 135252665, 135260708.
  D-myo-Inositol 1,4,5-trisphosphate <=> 1D-myo-Inositol 1,3,4,5-tetrakisphosphate. 1D-myo-Inositol 1,3,4,5-tetrakisphosphate + H2O <=> D-myo-Inositol 1,4,5-trisphosphate + Orthophosphate (R03434, EC 3.1.3.62). Catalysed by multiple inositol-polyphosphate phosphatase / 2,3-bisphosphoglycerate 3-phosphatase: 135244999, minpp1b.
  D-myo-Inositol 1,4,5-trisphosphate <=> 1D-myo-Inositol 1,4,5,6-tetrakisphosphate. ATP + D-myo-Inositol 1,4,5-trisphosphate <=> ADP + 1D-myo-Inositol 1,4,5,6-tetrakisphosphate (R05800, EC 2.7.1.151). Catalysed by inositol-polyphosphate multikinase: 135244954, ipmkb.
  1D-myo-Inositol 1,4,5,6-tetrakisphosphate <=> 1D-myo-Inositol 1,3,4,5,6-pentakisphosphate. ATP + 1D-myo-Inositol 1,4,5,6-tetrakisphosphate <=> ADP + 1D-myo-Inositol 1,3,4,5,6-pentakisphosphate (R05801, EC 2.7.1.151). Catalysed by inositol-polyphosphate multikinase: 135244954, ipmkb.
  Putrescine <=> 4-Aminobutyraldehyde. Putrescine + Oxygen + H2O <=> 4-Aminobutyraldehyde + Ammonia + Hydrogen peroxide (R01151, EC 1.4.3.22). Catalysed by diamine oxidase: aoc1.
  4-Aminobutyraldehyde <=> 4-Aminobutanoate. 4-Aminobutyraldehyde + NADP+ + H2O <=> 4-Aminobutanoate + NADPH + H+ (R01986, EC 1.2.1.3). Catalysed by aldehyde dehydrogenase (NAD+): 135235790, aldh16a1, 135264143, aldh3a2b, 135264633; aldehyde dehydrogenase family 9 member A1: aldh9a1a.1; aldehyde dehydrogenase family 7 member A1: aldh7a1.
  4-Aminobutyraldehyde <=> 4-Aminobutanoate. 4-Aminobutyraldehyde + NAD+ + H2O <=> 4-Aminobutanoate + NADH + H+ (R02549, EC 1.2.1.3). Catalysed by aldehyde dehydrogenase (NAD+): 135235790, aldh16a1, 135264143, aldh3a2b, 135264633; aldehyde dehydrogenase family 9 member A1: aldh9a1a.1; aldehyde dehydrogenase family 7 member A1: aldh7a1.
  N-Methylputrescine <=> 1-Methylpyrrolinium. N-Methylputrescine + Oxygen + H+ <=> 1-Methylpyrrolinium + Hydrogen peroxide + Ammonia (R04027, EC 1.4.3.21). Catalysed by primary-amine oxidase: aoc2.
  Spermidine <=> Spermine. S-Adenosylmethioninamine + Spermidine <=> 5'-Methylthioadenosine + Spermine (R02869, EC 2.5.1.22). Catalysed by spermine synthase: sms (135263137).
  5-Hydroxy-L-tryptophan <=> 5-Hydroxy-N-formylkynurenine. 5-Hydroxy-L-tryptophan + Oxygen <=> 5-Hydroxy-N-formylkynurenine (R02702, EC 1.13.11.52). Catalysed by indoleamine 2,3-dioxygenase: 135239659, ido1.
  L-Noradrenaline <=> 3,4-Dihydroxymandelaldehyde. L-Noradrenaline + H2O + Oxygen <=> 3,4-Dihydroxymandelaldehyde + Ammonia + Hydrogen peroxide (R02532, EC 1.4.3.4). Catalysed by monoamine oxidase: si:ch211-127i16.2, 135250092, 135250549.
  3,4-Dihydroxymandelaldehyde <=> L-Adrenaline. L-Adrenaline + H2O + Oxygen <=> 3,4-Dihydroxymandelaldehyde + Methylamine + Hydrogen peroxide (R02919, EC 1.4.3.4). Catalysed by monoamine oxidase: si:ch211-127i16.2, 135250092, 135250549.
  L-Adrenaline <=> L-Metanephrine. S-Adenosyl-L-methionine + L-Adrenaline <=> S-Adenosyl-L-homocysteine + L-Metanephrine (R02920, EC 2.1.1.6). Catalysed by catechol O-methyltransferase: comta, tomt, 135250046.
  L-Metanephrine <=> 3-Methoxy-4-hydroxyphenylglycolaldehyde. L-Metanephrine + H2O + Oxygen <=> 3-Methoxy-4-hydroxyphenylglycolaldehyde + Hydrogen peroxide + Methylamine (R04894, EC 1.4.3.4). Catalysed by monoamine oxidase: si:ch211-127i16.2, 135250092, 135250549.
  3-Methoxy-4-hydroxyphenylglycolaldehyde <=> 3-Methoxy-4-hydroxymandelate. 3-Methoxy-4-hydroxyphenylglycolaldehyde + NAD+ + H2O <=> 3-Methoxy-4-hydroxymandelate + NADH + H+ (R04891, EC 1.2.1.5). Catalysed by aldehyde dehydrogenase (NAD(P)+): aldh3b1, aldh3b4.
  3-Methoxy-4-hydroxyphenylglycolaldehyde <=> 3-Methoxy-4-hydroxymandelate. 3-Methoxy-4-hydroxyphenylglycolaldehyde + NADP+ + H2O <=> 3-Methoxy-4-hydroxymandelate + NADPH + H+ (R04892, EC 1.2.1.5). Catalysed by aldehyde dehydrogenase (NAD(P)+): aldh3b1, aldh3b4.
  3,4-Dihydroxyphenylethyleneglycol <=> 3-Methoxy-4-hydroxyphenylethyleneglycol. S-Adenosyl-L-methionine + 3,4-Dihydroxyphenylethyleneglycol <=> S-Adenosyl-L-homocysteine + 3-Methoxy-4-hydroxyphenylethyleneglycol (R04881, EC 2.1.1.6). Catalysed by catechol O-methyltransferase: comta, tomt, 135250046.
  3,4-Dihydroxymandelaldehyde <=> 3,4-Dihydroxymandelate. 3,4-Dihydroxymandelaldehyde + NAD+ + H2O <=> 3,4-Dihydroxymandelate + NADH + H+ (R04882, EC 1.2.1.5). Catalysed by aldehyde dehydrogenase (NAD(P)+): aldh3b1, aldh3b4.
  3,4-Dihydroxymandelate <=> 3-Methoxy-4-hydroxymandelate. S-Adenosyl-L-methionine + 3,4-Dihydroxymandelate <=> S-Adenosyl-L-homocysteine + 3-Methoxy-4-hydroxymandelate (R04887, EC 2.1.1.6). Catalysed by catechol O-methyltransferase: comta, tomt, 135250046.
